ecModel (SysBioChalmers/EnzymeConstrained_humanModels): Carnitine shuttle (mitochondrial) (part 2 of 2)
Organism: Homo sapiens
431 reactions and 8 genes.

202. (arm)
   (5Z,8Z,11Z,14Z,17Z)-eicosapentaenoyl-CoA + L-carnitine => pmet_HMR_2724  (mitochondria)
   Genes: CRAT or CPT2

203. (No1)
   7.215e-06 prot_P43155 [extracellular] + pmet_HMR_2724 [mitochondria] => (5Z,8Z,11Z,14Z,17Z)-eicosapentaenoylcarnitine [mitochondria] + CoA [mitochondria]
   Genes: CRAT

204. (reversible) (arm)
   (5Z,8Z,11Z,14Z,17Z)-eicosapentaenoylcarnitine + CoA => pmet_HMR_2724_REV  (mitochondria)
   Genes: CRAT or CPT2

205. (reversible) (No1)
   7.215e-06 prot_P43155 [extracellular] + pmet_HMR_2724_REV [mitochondria] => (5Z,8Z,11Z,14Z,17Z)-eicosapentaenoyl-CoA [mitochondria] + L-carnitine [mitochondria]
   Genes: CRAT

206. (arm)
   (7Z,10Z,13Z,16Z,19Z)-docosapentaenoyl-CoA + L-carnitine => pmet_HMR_2729  (mitochondria)
   Genes: CRAT or CPT2

207. (No1)
   7.215e-06 prot_P43155 [extracellular] + pmet_HMR_2729 [mitochondria] => (7Z,10Z,13Z,16Z,19Z)-docosapentaenoylcarnitine [mitochondria] + CoA [mitochondria]
   Genes: CRAT

208. (reversible) (arm)
   (7Z,10Z,13Z,16Z,19Z)-docosapentaenoylcarnitine + CoA => pmet_HMR_2729_REV  (mitochondria)
   Genes: CRAT or CPT2

209. (reversible) (No1)
   7.215e-06 prot_P43155 [extracellular] + pmet_HMR_2729_REV [mitochondria] => (7Z,10Z,13Z,16Z,19Z)-docosapentaenoyl-CoA [mitochondria] + L-carnitine [mitochondria]
   Genes: CRAT

210. (arm)
   (4Z,7Z,10Z,13Z,16Z,19Z)-docosahexaenoyl-CoA + L-carnitine => pmet_HMR_2732  (mitochondria)
   Genes: CRAT or CPT2

211. (No1)
   7.215e-06 prot_P43155 [extracellular] + pmet_HMR_2732 [mitochondria] => CoA [mitochondria] + docosahexaenoylcarnitine [mitochondria]
   Genes: CRAT

212. (reversible) (arm)
   CoA + docosahexaenoylcarnitine => pmet_HMR_2732_REV  (mitochondria)
   Genes: CRAT or CPT2

213. (reversible) (No1)
   7.215e-06 prot_P43155 [extracellular] + pmet_HMR_2732_REV [mitochondria] => (4Z,7Z,10Z,13Z,16Z,19Z)-docosahexaenoyl-CoA [mitochondria] + L-carnitine [mitochondria]
   Genes: CRAT

214. (arm)
   (11Z,14Z,17Z)-eicosatrienoyl-CoA + L-carnitine => pmet_HMR_2735  (mitochondria)
   Genes: CRAT or CPT2

215. (No1)
   7.215e-06 prot_P43155 [extracellular] + pmet_HMR_2735 [mitochondria] => (11Z,14Z,17Z)-eicosatrienoylcarnitine [mitochondria] + CoA [mitochondria]
   Genes: CRAT

216. (reversible) (arm)
   (11Z,14Z,17Z)-eicosatrienoylcarnitine + CoA => pmet_HMR_2735_REV  (mitochondria)
   Genes: CRAT or CPT2

217. (reversible) (No1)
   7.215e-06 prot_P43155 [extracellular] + pmet_HMR_2735_REV [mitochondria] => (11Z,14Z,17Z)-eicosatrienoyl-CoA [mitochondria] + L-carnitine [mitochondria]
   Genes: CRAT

218. (arm)
   13,16,19-docosatrienoyl-CoA + L-carnitine => pmet_HMR_2738  (mitochondria)
   Genes: CRAT or CPT2

219. (No1)
   7.215e-06 prot_P43155 [extracellular] + pmet_HMR_2738 [mitochondria] => 13,16,19-docosatrienoylcarnitine [mitochondria] + CoA [mitochondria]
   Genes: CRAT

220. (reversible) (arm)
   13,16,19-docosatrienoylcarnitine + CoA => pmet_HMR_2738_REV  (mitochondria)
   Genes: CRAT or CPT2

221. (reversible) (No1)
   7.215e-06 prot_P43155 [extracellular] + pmet_HMR_2738_REV [mitochondria] => 13,16,19-docosatrienoyl-CoA [mitochondria] + L-carnitine [mitochondria]
   Genes: CRAT

222. (arm)
   10,13,16,19-docosatetraenoyl-CoA + L-carnitine => pmet_HMR_2741  (mitochondria)
   Genes: CRAT or CPT2

223. (No1)
   7.215e-06 prot_P43155 [extracellular] + pmet_HMR_2741 [mitochondria] => 10,13,16,19-docosatetraenoylcarnitine [mitochondria] + CoA [mitochondria]
   Genes: CRAT

224. (reversible) (arm)
   10,13,16,19-docosatetraenoylcarnitine + CoA => pmet_HMR_2741_REV  (mitochondria)
   Genes: CRAT or CPT2

225. (reversible) (No1)
   7.215e-06 prot_P43155 [extracellular] + pmet_HMR_2741_REV [mitochondria] => 10,13,16,19-docosatetraenoyl-CoA [mitochondria] + L-carnitine [mitochondria]
   Genes: CRAT

226. (arm)
   (7Z,10Z,13Z,16Z)-docosatetraenoyl-CoA + L-carnitine => pmet_HMR_2761  (mitochondria)
   Genes: CRAT or CPT2

227. (No1)
   7.215e-06 prot_P43155 [extracellular] + pmet_HMR_2761 [mitochondria] => CoA [mitochondria] + ocosatetraenoylcarnitine [mitochondria]
   Genes: CRAT

228. (reversible) (arm)
   CoA + ocosatetraenoylcarnitine => pmet_HMR_2761_REV  (mitochondria)
   Genes: CRAT or CPT2

229. (reversible) (No1)
   7.215e-06 prot_P43155 [extracellular] + pmet_HMR_2761_REV [mitochondria] => (7Z,10Z,13Z,16Z)-docosatetraenoyl-CoA [mitochondria] + L-carnitine [mitochondria]
   Genes: CRAT

230. (arm)
   (4Z,7Z,10Z,13Z,16Z)-docosapentaenoyl-CoA + L-carnitine => pmet_HMR_2766  (mitochondria)
   Genes: CRAT or CPT2

231. (No1)
   7.215e-06 prot_P43155 [extracellular] + pmet_HMR_2766 [mitochondria] => (4Z,7Z,10Z,13Z,16Z)-docosapentaenoylcarnitine [mitochondria] + CoA [mitochondria]
   Genes: CRAT

232. (reversible) (arm)
   (4Z,7Z,10Z,13Z,16Z)-docosapentaenoylcarnitine + CoA => pmet_HMR_2766_REV  (mitochondria)
   Genes: CRAT or CPT2

233. (reversible) (No1)
   7.215e-06 prot_P43155 [extracellular] + pmet_HMR_2766_REV [mitochondria] => (4Z,7Z,10Z,13Z,16Z)-docosapentaenoyl-CoA [mitochondria] + L-carnitine [mitochondria]
   Genes: CRAT

234. (arm)
   (11Z,14Z)-eicosadienoyl-CoA + L-carnitine => pmet_HMR_2770  (mitochondria)
   Genes: CRAT or CPT2

235. (No1)
   7.215e-06 prot_P43155 [extracellular] + pmet_HMR_2770 [mitochondria] => CoA [mitochondria] + eicosadienoylcarnitine [mitochondria]
   Genes: CRAT

236. (reversible) (arm)
   CoA + eicosadienoylcarnitine => pmet_HMR_2770_REV  (mitochondria)
   Genes: CRAT or CPT2

237. (reversible) (No1)
   7.215e-06 prot_P43155 [extracellular] + pmet_HMR_2770_REV [mitochondria] => (11Z,14Z)-eicosadienoyl-CoA [mitochondria] + L-carnitine [mitochondria]
   Genes: CRAT

238. (arm)
   (13Z,16Z)-docosadienoyl-CoA + L-carnitine => pmet_HMR_2773  (mitochondria)
   Genes: CRAT or CPT2

239. (No1)
   7.215e-06 prot_P43155 [extracellular] + pmet_HMR_2773 [mitochondria] => (13Z,16Z)-docosadienoylcarnitine [mitochondria] + CoA [mitochondria] + H+ [mitochondria]
   Genes: CRAT

240. (reversible) (arm)
   (13Z,16Z)-docosadienoylcarnitine + CoA + H+ => pmet_HMR_2773_REV  (mitochondria)
   Genes: CRAT or CPT2

241. (reversible) (No1)
   7.215e-06 prot_P43155 [extracellular] + pmet_HMR_2773_REV [mitochondria] => (13Z,16Z)-docosadienoyl-CoA [mitochondria] + L-carnitine [mitochondria]
   Genes: CRAT

242. (arm)
   10,13,16-docosatrienoyl-CoA + L-carnitine => pmet_HMR_2776  (mitochondria)
   Genes: CRAT or CPT2

243. (No1)
   7.215e-06 prot_P43155 [extracellular] + pmet_HMR_2776 [mitochondria] => 10,13,16-docosatrienoylcarnitine [mitochondria] + CoA [mitochondria]
   Genes: CRAT

244. (reversible) (arm)
   10,13,16-docosatrienoylcarnitine + CoA => pmet_HMR_2776_REV  (mitochondria)
   Genes: CRAT or CPT2

245. (reversible) (No1)
   7.215e-06 prot_P43155 [extracellular] + pmet_HMR_2776_REV [mitochondria] => 10,13,16-docosatrienoyl-CoA [mitochondria] + L-carnitine [mitochondria]
   Genes: CRAT

246. (reversible) (arm)
   butyryl-CoA + L-carnitine => pmet_HMR_0161_REV  (mitochondria)
   Genes: CRAT or CPT2

247. (reversible) (No1)
   7.215e-06 prot_P43155 [extracellular] + pmet_HMR_0161_REV [mitochondria] => CoA [mitochondria] + O-butanoylcarnitine [mitochondria]
   Genes: CRAT

248. (arm)
   CoA + O-butanoylcarnitine => pmet_HMR_0161  (mitochondria)
   Genes: CRAT or CPT2

249. (No1)
   pmet_HMR_0161 [mitochondria] + 7.215e-06 prot_P43155 [extracellular] => butyryl-CoA [mitochondria] + L-carnitine [mitochondria]
   Genes: CRAT

250. (reversible) (No1)
   L-carnitine [mitochondria] + octanoyl-CoA [mitochondria] + 0.00075689 prot_Q9UKG9 [extracellular] => CoA [mitochondria] + L-octanoylcarnitine [mitochondria]
   Genes: CROT

251. (reversible)
   L-carnitine [cytosol] + L-octanoylcarnitine [mitochondria] => L-carnitine [mitochondria] + L-octanoylcarnitine [cytosol]
   Genes: SLC25A20

252. (reversible) (arm)
   acetyl-CoA + L-carnitine => pmet_HMR_2593_REV  (mitochondria)
   Genes: CRAT or CPT2

253. (reversible) (No1)
   7.215e-06 prot_P43155 [extracellular] + pmet_HMR_2593_REV [mitochondria] => CoA [mitochondria] + O-acetylcarnitine [mitochondria]
   Genes: CRAT

254. (arm)
   CoA + O-acetylcarnitine => pmet_HMR_2593  (mitochondria)
   Genes: CRAT or CPT2

255. (No1)
   7.215e-06 prot_P43155 [extracellular] + pmet_HMR_2593 [mitochondria] => acetyl-CoA [mitochondria] + L-carnitine [mitochondria]
   Genes: CRAT

256. (reversible) (arm)
   L-carnitine + propanoyl-CoA => pmet_HMR_2598_REV  (mitochondria)
   Genes: CRAT or CPT2

257. (reversible) (No1)
   7.215e-06 prot_P43155 [extracellular] + pmet_HMR_2598_REV [mitochondria] => CoA [mitochondria] + O-propanoylcarnitine [mitochondria]
   Genes: CRAT

258. (arm)
   CoA + O-propanoylcarnitine => pmet_HMR_2598  (mitochondria)
   Genes: CRAT or CPT2

259. (No1)
   7.215e-06 prot_P43155 [extracellular] + pmet_HMR_2598 [mitochondria] => L-carnitine [mitochondria] + propanoyl-CoA [mitochondria]
   Genes: CRAT

260. (reversible) (arm)
   L-carnitine + malonyl-CoA => pmet_HMR_2601_REV  (mitochondria)
   Genes: CRAT or CPT2

261. (reversible) (No1)
   7.215e-06 prot_P43155 [extracellular] + pmet_HMR_2601_REV [mitochondria] => CoA [mitochondria] + malonyl-carnitin [mitochondria]
   Genes: CRAT

262. (arm)
   CoA + malonyl-carnitin => pmet_HMR_2601  (mitochondria)
   Genes: CRAT or CPT2

263. (No1)
   7.215e-06 prot_P43155 [extracellular] + pmet_HMR_2601 [mitochondria] => L-carnitine [mitochondria] + malonyl-CoA [mitochondria]
   Genes: CRAT

264. (reversible) (arm)
   L-carnitine + tridecanoyl-CoA => pmet_HMR_2607_REV  (mitochondria)
   Genes: CRAT or CPT2

265. (reversible) (No1)
   7.215e-06 prot_P43155 [extracellular] + pmet_HMR_2607_REV [mitochondria] => CoA [mitochondria] + tridecanoylcarnitine [mitochondria]
   Genes: CRAT

266. (arm)
   CoA + tridecanoylcarnitine => pmet_HMR_2607  (mitochondria)
   Genes: CRAT or CPT2

267. (No1)
   7.215e-06 prot_P43155 [extracellular] + pmet_HMR_2607 [mitochondria] => L-carnitine [mitochondria] + tridecanoyl-CoA [mitochondria]
   Genes: CRAT

268. (reversible) (arm)
   L-carnitine + myristoyl-CoA => pmet_HMR_2610_REV  (mitochondria)
   Genes: CRAT or CPT2

269. (reversible) (No1)
   7.215e-06 prot_P43155 [extracellular] + pmet_HMR_2610_REV [mitochondria] => CoA [mitochondria] + tetradecanoylcarnitine [mitochondria]
   Genes: CRAT

270. (arm)
   CoA + tetradecanoylcarnitine => pmet_HMR_2610  (mitochondria)
   Genes: CRAT or CPT2

271. (No1)
   7.215e-06 prot_P43155 [extracellular] + pmet_HMR_2610 [mitochondria] => L-carnitine [mitochondria] + myristoyl-CoA [mitochondria]
   Genes: CRAT

272. (reversible) (arm)
   L-carnitine + pentadecanoyl-CoA => pmet_HMR_2625_REV  (mitochondria)
   Genes: CRAT or CPT2

273. (reversible) (No1)
   7.215e-06 prot_P43155 [extracellular] + pmet_HMR_2625_REV [mitochondria] => CoA [mitochondria] + pentadecanoylcarnitine [mitochondria]
   Genes: CRAT

274. (arm)
   CoA + pentadecanoylcarnitine => pmet_HMR_2625  (mitochondria)
   Genes: CRAT or CPT2

275. (No1)
   7.215e-06 prot_P43155 [extracellular] + pmet_HMR_2625 [mitochondria] => L-carnitine [mitochondria] + pentadecanoyl-CoA [mitochondria]
   Genes: CRAT

276. (reversible) (arm)
   L-carnitine + palmitoyl-CoA => pmet_HMR_2630_REV  (mitochondria)
   Genes: CRAT or CPT2

277. (reversible) (No1)
   7.215e-06 prot_P43155 [extracellular] + pmet_HMR_2630_REV [mitochondria] => CoA [mitochondria] + L-palmitoylcarnitine [mitochondria]
   Genes: CRAT

278. (arm)
   CoA + L-palmitoylcarnitine => pmet_HMR_2630  (mitochondria)
   Genes: CRAT or CPT2

279. (No1)
   7.215e-06 prot_P43155 [extracellular] + pmet_HMR_2630 [mitochondria] => L-carnitine [mitochondria] + palmitoyl-CoA [mitochondria]
   Genes: CRAT

280. (reversible) (arm)
   L-carnitine + palmitoleoyl-CoA => pmet_HMR_2640_REV  (mitochondria)
   Genes: CRAT or CPT2

281. (reversible) (No1)
   7.215e-06 prot_P43155 [extracellular] + pmet_HMR_2640_REV [mitochondria] => CoA [mitochondria] + palmitoleoyl-carnitine [mitochondria]
   Genes: CRAT

282. (arm)
   CoA + palmitoleoyl-carnitine => pmet_HMR_2640  (mitochondria)
   Genes: CRAT or CPT2

283. (No1)
   7.215e-06 prot_P43155 [extracellular] + pmet_HMR_2640 [mitochondria] => L-carnitine [mitochondria] + palmitoleoyl-CoA [mitochondria]
   Genes: CRAT

284. (reversible) (arm)
   L-carnitine + stearoyl-CoA => pmet_HMR_2656_REV  (mitochondria)
   Genes: CRAT or CPT2

285. (reversible) (No1)
   7.215e-06 prot_P43155 [extracellular] + pmet_HMR_2656_REV [mitochondria] => CoA [mitochondria] + stearoylcarnitine [mitochondria]
   Genes: CRAT

286. (arm)
   CoA + stearoylcarnitine => pmet_HMR_2656  (mitochondria)
   Genes: CRAT or CPT2

287. (No1)
   7.215e-06 prot_P43155 [extracellular] + pmet_HMR_2656 [mitochondria] => L-carnitine [mitochondria] + stearoyl-CoA [mitochondria]
   Genes: CRAT

288. (reversible) (arm)
   cis-vaccenoyl-CoA + L-carnitine => pmet_HMR_2662_REV  (mitochondria)
   Genes: CRAT or CPT2

289. (reversible) (No1)
   7.215e-06 prot_P43155 [extracellular] + pmet_HMR_2662_REV [mitochondria] => CoA [mitochondria] + octadecenoylcarnitine(7) [mitochondria]
   Genes: CRAT

290. (arm)
   CoA + octadecenoylcarnitine(7) => pmet_HMR_2662  (mitochondria)
   Genes: CRAT or CPT2

291. (No1)
   7.215e-06 prot_P43155 [extracellular] + pmet_HMR_2662 [mitochondria] => cis-vaccenoyl-CoA [mitochondria] + L-carnitine [mitochondria]
   Genes: CRAT

292. (reversible) (arm)
   L-carnitine + oleoyl-CoA => pmet_HMR_2665_REV  (mitochondria)
   Genes: CRAT or CPT2

293. (reversible) (No1)
   7.215e-06 prot_P43155 [extracellular] + pmet_HMR_2665_REV [mitochondria] => CoA [mitochondria] + L-oleoylcarnitine [mitochondria]
   Genes: CRAT

294. (arm)
   CoA + L-oleoylcarnitine => pmet_HMR_2665  (mitochondria)
   Genes: CRAT or CPT2

295. (No1)
   7.215e-06 prot_P43155 [extracellular] + pmet_HMR_2665 [mitochondria] => L-carnitine [mitochondria] + oleoyl-CoA [mitochondria]
   Genes: CRAT

296. (reversible) (arm)
   L-carnitine + nonadecanoyl-CoA => pmet_HMR_2677_REV  (mitochondria)
   Genes: CRAT or CPT2

297. (reversible) (No1)
   7.215e-06 prot_P43155 [extracellular] + pmet_HMR_2677_REV [mitochondria] => CoA [mitochondria] + nonadecanoylcarnitine [mitochondria]
   Genes: CRAT

298. (arm)
   CoA + nonadecanoylcarnitine => pmet_HMR_2677  (mitochondria)
   Genes: CRAT or CPT2

299. (No1)
   7.215e-06 prot_P43155 [extracellular] + pmet_HMR_2677 [mitochondria] => L-carnitine [mitochondria] + nonadecanoyl-CoA [mitochondria]
   Genes: CRAT

300. (reversible) (arm)
   eicosanoyl-CoA + L-carnitine => pmet_HMR_2680_REV  (mitochondria)
   Genes: CRAT or CPT2

301. (reversible) (No1)
   7.215e-06 prot_P43155 [extracellular] + pmet_HMR_2680_REV [mitochondria] => CoA [mitochondria] + eicosanoylcarnitine [mitochondria]
   Genes: CRAT

302. (arm)
   CoA + eicosanoylcarnitine => pmet_HMR_2680  (mitochondria)
   Genes: CRAT or CPT2

303. (No1)
   7.215e-06 prot_P43155 [extracellular] + pmet_HMR_2680 [mitochondria] => eicosanoyl-CoA [mitochondria] + L-carnitine [mitochondria]
   Genes: CRAT

304. (reversible) (arm)
   heneicosanoyl-CoA + L-carnitine => pmet_HMR_2701_REV  (mitochondria)
   Genes: CRAT or CPT2

305. (reversible) (No1)
   7.215e-06 prot_P43155 [extracellular] + pmet_HMR_2701_REV [mitochondria] => CoA [mitochondria] + heneicosanoylcarnitine [mitochondria]
   Genes: CRAT

306. (arm)
   CoA + heneicosanoylcarnitine => pmet_HMR_2701  (mitochondria)
   Genes: CRAT or CPT2

307. (No1)
   7.215e-06 prot_P43155 [extracellular] + pmet_HMR_2701 [mitochondria] => heneicosanoyl-CoA [mitochondria] + L-carnitine [mitochondria]
   Genes: CRAT

308. (reversible) (arm)
   docosanoyl-CoA + L-carnitine => pmet_HMR_2704_REV  (mitochondria)
   Genes: CRAT or CPT2

309. (reversible) (No1)
   7.215e-06 prot_P43155 [extracellular] + pmet_HMR_2704_REV [mitochondria] => CoA [mitochondria] + docosanoylcarnitine [mitochondria]
   Genes: CRAT

310. (arm)
   CoA + docosanoylcarnitine => pmet_HMR_2704  (mitochondria)
   Genes: CRAT or CPT2

311. (No1)
   7.215e-06 prot_P43155 [extracellular] + pmet_HMR_2704 [mitochondria] => docosanoyl-CoA [mitochondria] + L-carnitine [mitochondria]
   Genes: CRAT

312. (reversible) (arm)
   L-carnitine + linolenoyl-CoA => pmet_HMR_2713_REV  (mitochondria)
   Genes: CRAT or CPT2

313. (reversible) (No1)
   7.215e-06 prot_P43155 [extracellular] + pmet_HMR_2713_REV [mitochondria] => CoA [mitochondria] + octadecatrienoylcarnitine [mitochondria]
   Genes: CRAT

314. (arm)
   CoA + octadecatrienoylcarnitine => pmet_HMR_2713  (mitochondria)
   Genes: CRAT or CPT2

315. (No1)
   7.215e-06 prot_P43155 [extracellular] + pmet_HMR_2713 [mitochondria] => L-carnitine [mitochondria] + linolenoyl-CoA [mitochondria]
   Genes: CRAT

316. (reversible) (arm)
   gamma-linolenoyl-CoA + L-carnitine => pmet_HMR_2750_REV  (mitochondria)
   Genes: CRAT or CPT2

317. (reversible) (No1)
   7.215e-06 prot_P43155 [extracellular] + pmet_HMR_2750_REV [mitochondria] => CoA [mitochondria] + gamma-linolenoylcarnitine [mitochondria]
   Genes: CRAT

318. (arm)
   CoA + gamma-linolenoylcarnitine => pmet_HMR_2750  (mitochondria)
   Genes: CRAT or CPT2

319. (No1)
   7.215e-06 prot_P43155 [extracellular] + pmet_HMR_2750 [mitochondria] => gamma-linolenoyl-CoA [mitochondria] + L-carnitine [mitochondria]
   Genes: CRAT

320. (reversible) (arm)
   dihomo-gamma-linolenoyl-CoA + L-carnitine => pmet_HMR_2754_REV  (mitochondria)
   Genes: CRAT or CPT2

321. (reversible) (No1)
   7.215e-06 prot_P43155 [extracellular] + pmet_HMR_2754_REV [mitochondria] => CoA [mitochondria] + eicosatrienoylcarnitine [mitochondria]
   Genes: CRAT

322. (arm)
   CoA + eicosatrienoylcarnitine => pmet_HMR_2754  (mitochondria)
   Genes: CRAT or CPT2

323. (No1)
   7.215e-06 prot_P43155 [extracellular] + pmet_HMR_2754 [mitochondria] => dihomo-gamma-linolenoyl-CoA [mitochondria] + L-carnitine [mitochondria]
   Genes: CRAT

324. (reversible) (arm)
   arachidonyl-CoA + L-carnitine => pmet_HMR_2758_REV  (mitochondria)
   Genes: CRAT or CPT2

325. (reversible) (No1)
   7.215e-06 prot_P43155 [extracellular] + pmet_HMR_2758_REV [mitochondria] => arachidonyl-carnitine [mitochondria] + CoA [mitochondria]
   Genes: CRAT

326. (arm)
   arachidonyl-carnitine + CoA => pmet_HMR_2758  (mitochondria)
   Genes: CRAT or CPT2

327. (No1)
   7.215e-06 prot_P43155 [extracellular] + pmet_HMR_2758 [mitochondria] => arachidonyl-CoA [mitochondria] + L-carnitine [mitochondria]
   Genes: CRAT

328. (No2)
   0.0057438 prot_P23786 [extracellular] + pmet_HMR_2758 [mitochondria] => arachidonyl-CoA [mitochondria] + L-carnitine [mitochondria]
   Genes: CPT2

329. (reversible) (No2)
   0.0057438 prot_P23786 [extracellular] + pmet_HMR_2758_REV [mitochondria] => arachidonyl-carnitine [mitochondria] + CoA [mitochondria]
   Genes: CPT2

330. (No2)
   0.0057438 prot_P23786 [extracellular] + pmet_HMR_2754 [mitochondria] => dihomo-gamma-linolenoyl-CoA [mitochondria] + L-carnitine [mitochondria]
   Genes: CPT2

331. (reversible) (No2)
   0.0057438 prot_P23786 [extracellular] + pmet_HMR_2754_REV [mitochondria] => CoA [mitochondria] + eicosatrienoylcarnitine [mitochondria]
   Genes: CPT2

332. (No2)
   0.0057438 prot_P23786 [extracellular] + pmet_HMR_2750 [mitochondria] => gamma-linolenoyl-CoA [mitochondria] + L-carnitine [mitochondria]
   Genes: CPT2

333. (reversible) (No2)
   0.0057438 prot_P23786 [extracellular] + pmet_HMR_2750_REV [mitochondria] => CoA [mitochondria] + gamma-linolenoylcarnitine [mitochondria]
   Genes: CPT2

334. (No2)
   0.0057438 prot_P23786 [extracellular] + pmet_HMR_2713 [mitochondria] => L-carnitine [mitochondria] + linolenoyl-CoA [mitochondria]
   Genes: CPT2

335. (reversible) (No2)
   0.0057438 prot_P23786 [extracellular] + pmet_HMR_2713_REV [mitochondria] => CoA [mitochondria] + octadecatrienoylcarnitine [mitochondria]
   Genes: CPT2

336. (No2)
   0.0057438 prot_P23786 [extracellular] + pmet_HMR_2704 [mitochondria] => docosanoyl-CoA [mitochondria] + L-carnitine [mitochondria]
   Genes: CPT2

337. (reversible) (No2)
   0.0057438 prot_P23786 [extracellular] + pmet_HMR_2704_REV [mitochondria] => CoA [mitochondria] + docosanoylcarnitine [mitochondria]
   Genes: CPT2

338. (No2)
   0.0057438 prot_P23786 [extracellular] + pmet_HMR_2701 [mitochondria] => heneicosanoyl-CoA [mitochondria] + L-carnitine [mitochondria]
   Genes: CPT2

339. (reversible) (No2)
   0.0057438 prot_P23786 [extracellular] + pmet_HMR_2701_REV [mitochondria] => CoA [mitochondria] + heneicosanoylcarnitine [mitochondria]
   Genes: CPT2

340. (No2)
   0.0057438 prot_P23786 [extracellular] + pmet_HMR_2680 [mitochondria] => eicosanoyl-CoA [mitochondria] + L-carnitine [mitochondria]
   Genes: CPT2

341. (reversible) (No2)
   0.0057438 prot_P23786 [extracellular] + pmet_HMR_2680_REV [mitochondria] => CoA [mitochondria] + eicosanoylcarnitine [mitochondria]
   Genes: CPT2

342. (No2)
   0.0057438 prot_P23786 [extracellular] + pmet_HMR_2677 [mitochondria] => L-carnitine [mitochondria] + nonadecanoyl-CoA [mitochondria]
   Genes: CPT2

343. (reversible) (No2)
   0.0057438 prot_P23786 [extracellular] + pmet_HMR_2677_REV [mitochondria] => CoA [mitochondria] + nonadecanoylcarnitine [mitochondria]
   Genes: CPT2

344. (No2)
   0.0057438 prot_P23786 [extracellular] + pmet_HMR_2665 [mitochondria] => L-carnitine [mitochondria] + oleoyl-CoA [mitochondria]
   Genes: CPT2

345. (reversible) (No2)
   0.0057438 prot_P23786 [extracellular] + pmet_HMR_2665_REV [mitochondria] => CoA [mitochondria] + L-oleoylcarnitine [mitochondria]
   Genes: CPT2

346. (No2)
   0.0057438 prot_P23786 [extracellular] + pmet_HMR_2662 [mitochondria] => cis-vaccenoyl-CoA [mitochondria] + L-carnitine [mitochondria]
   Genes: CPT2

347. (reversible) (No2)
   0.0057438 prot_P23786 [extracellular] + pmet_HMR_2662_REV [mitochondria] => CoA [mitochondria] + octadecenoylcarnitine(7) [mitochondria]
   Genes: CPT2

348. (No2)
   0.0057438 prot_P23786 [extracellular] + pmet_HMR_2656 [mitochondria] => L-carnitine [mitochondria] + stearoyl-CoA [mitochondria]
   Genes: CPT2

349. (reversible) (No2)
   0.0057438 prot_P23786 [extracellular] + pmet_HMR_2656_REV [mitochondria] => CoA [mitochondria] + stearoylcarnitine [mitochondria]
   Genes: CPT2

350. (No2)
   0.0057438 prot_P23786 [extracellular] + pmet_HMR_2640 [mitochondria] => L-carnitine [mitochondria] + palmitoleoyl-CoA [mitochondria]
   Genes: CPT2

351. (reversible) (No2)
   0.0057438 prot_P23786 [extracellular] + pmet_HMR_2640_REV [mitochondria] => CoA [mitochondria] + palmitoleoyl-carnitine [mitochondria]
   Genes: CPT2

352. (No2)
   0.0057438 prot_P23786 [extracellular] + pmet_HMR_2630 [mitochondria] => L-carnitine [mitochondria] + palmitoyl-CoA [mitochondria]
   Genes: CPT2

353. (reversible) (No2)
   0.0057438 prot_P23786 [extracellular] + pmet_HMR_2630_REV [mitochondria] => CoA [mitochondria] + L-palmitoylcarnitine [mitochondria]
   Genes: CPT2

354. (No2)
   0.0057438 prot_P23786 [extracellular] + pmet_HMR_2625 [mitochondria] => L-carnitine [mitochondria] + pentadecanoyl-CoA [mitochondria]
   Genes: CPT2

355. (reversible) (No2)
   0.0057438 prot_P23786 [extracellular] + pmet_HMR_2625_REV [mitochondria] => CoA [mitochondria] + pentadecanoylcarnitine [mitochondria]
   Genes: CPT2

356. (No2)
   0.0057438 prot_P23786 [extracellular] + pmet_HMR_2610 [mitochondria] => L-carnitine [mitochondria] + myristoyl-CoA [mitochondria]
   Genes: CPT2

357. (reversible) (No2)
   0.0057438 prot_P23786 [extracellular] + pmet_HMR_2610_REV [mitochondria] => CoA [mitochondria] + tetradecanoylcarnitine [mitochondria]
   Genes: CPT2

358. (No2)
   0.0057438 prot_P23786 [extracellular] + pmet_HMR_2607 [mitochondria] => L-carnitine [mitochondria] + tridecanoyl-CoA [mitochondria]
   Genes: CPT2

359. (reversible) (No2)
   0.0057438 prot_P23786 [extracellular] + pmet_HMR_2607_REV [mitochondria] => CoA [mitochondria] + tridecanoylcarnitine [mitochondria]
   Genes: CPT2

360. (No2)
   0.0057438 prot_P23786 [extracellular] + pmet_HMR_2601 [mitochondria] => L-carnitine [mitochondria] + malonyl-CoA [mitochondria]
   Genes: CPT2

361. (reversible) (No2)
   0.0057438 prot_P23786 [extracellular] + pmet_HMR_2601_REV [mitochondria] => CoA [mitochondria] + malonyl-carnitin [mitochondria]
   Genes: CPT2

362. (No2)
   0.0057438 prot_P23786 [extracellular] + pmet_HMR_2598 [mitochondria] => L-carnitine [mitochondria] + propanoyl-CoA [mitochondria]
   Genes: CPT2

363. (reversible) (No2)
   0.0057438 prot_P23786 [extracellular] + pmet_HMR_2598_REV [mitochondria] => CoA [mitochondria] + O-propanoylcarnitine [mitochondria]
   Genes: CPT2

364. (No2)
   0.0057438 prot_P23786 [extracellular] + pmet_HMR_2593 [mitochondria] => acetyl-CoA [mitochondria] + L-carnitine [mitochondria]
   Genes: CPT2

365. (reversible) (No2)
   0.0057438 prot_P23786 [extracellular] + pmet_HMR_2593_REV [mitochondria] => CoA [mitochondria] + O-acetylcarnitine [mitochondria]
   Genes: CPT2

366. (No1)
   CoA [mitochondria] + L-octanoylcarnitine [mitochondria] + 0.00075689 prot_Q9UKG9 [extracellular] => L-carnitine [mitochondria] + octanoyl-CoA [mitochondria]
   Genes: CROT

367. (No2)
   pmet_HMR_0161 [mitochondria] + 0.0057438 prot_P23786 [extracellular] => butyryl-CoA [mitochondria] + L-carnitine [mitochondria]
   Genes: CPT2

368. (reversible) (No2)
   0.0057438 prot_P23786 [extracellular] + pmet_HMR_0161_REV [mitochondria] => CoA [mitochondria] + O-butanoylcarnitine [mitochondria]
   Genes: CPT2

369. (reversible) (No2)
   0.0057438 prot_P23786 [extracellular] + pmet_HMR_2776_REV [mitochondria] => 10,13,16-docosatrienoyl-CoA [mitochondria] + L-carnitine [mitochondria]
   Genes: CPT2

370. (No2)
   0.0057438 prot_P23786 [extracellular] + pmet_HMR_2776 [mitochondria] => 10,13,16-docosatrienoylcarnitine [mitochondria] + CoA [mitochondria]
   Genes: CPT2

371. (reversible) (No2)
   0.0057438 prot_P23786 [extracellular] + pmet_HMR_2773_REV [mitochondria] => (13Z,16Z)-docosadienoyl-CoA [mitochondria] + L-carnitine [mitochondria]
   Genes: CPT2

372. (No2)
   0.0057438 prot_P23786 [extracellular] + pmet_HMR_2773 [mitochondria] => (13Z,16Z)-docosadienoylcarnitine [mitochondria] + CoA [mitochondria] + H+ [mitochondria]
   Genes: CPT2

373. (reversible) (No2)
   0.0057438 prot_P23786 [extracellular] + pmet_HMR_2770_REV [mitochondria] => (11Z,14Z)-eicosadienoyl-CoA [mitochondria] + L-carnitine [mitochondria]
   Genes: CPT2

374. (No2)
   0.0057438 prot_P23786 [extracellular] + pmet_HMR_2770 [mitochondria] => CoA [mitochondria] + eicosadienoylcarnitine [mitochondria]
   Genes: CPT2

375. (reversible) (No2)
   0.0057438 prot_P23786 [extracellular] + pmet_HMR_2766_REV [mitochondria] => (4Z,7Z,10Z,13Z,16Z)-docosapentaenoyl-CoA [mitochondria] + L-carnitine [mitochondria]
   Genes: CPT2

376. (No2)
   0.0057438 prot_P23786 [extracellular] + pmet_HMR_2766 [mitochondria] => (4Z,7Z,10Z,13Z,16Z)-docosapentaenoylcarnitine [mitochondria] + CoA [mitochondria]
   Genes: CPT2

377. (reversible) (No2)
   0.0057438 prot_P23786 [extracellular] + pmet_HMR_2761_REV [mitochondria] => (7Z,10Z,13Z,16Z)-docosatetraenoyl-CoA [mitochondria] + L-carnitine [mitochondria]
   Genes: CPT2

378. (No2)
   0.0057438 prot_P23786 [extracellular] + pmet_HMR_2761 [mitochondria] => CoA [mitochondria] + ocosatetraenoylcarnitine [mitochondria]
   Genes: CPT2

379. (reversible) (No2)
   0.0057438 prot_P23786 [extracellular] + pmet_HMR_2741_REV [mitochondria] => 10,13,16,19-docosatetraenoyl-CoA [mitochondria] + L-carnitine [mitochondria]
   Genes: CPT2

380. (No2)
   0.0057438 prot_P23786 [extracellular] + pmet_HMR_2741 [mitochondria] => 10,13,16,19-docosatetraenoylcarnitine [mitochondria] + CoA [mitochondria]
   Genes: CPT2

381. (reversible) (No2)
   0.0057438 prot_P23786 [extracellular] + pmet_HMR_2738_REV [mitochondria] => 13,16,19-docosatrienoyl-CoA [mitochondria] + L-carnitine [mitochondria]
   Genes: CPT2

382. (No2)
   0.0057438 prot_P23786 [extracellular] + pmet_HMR_2738 [mitochondria] => 13,16,19-docosatrienoylcarnitine [mitochondria] + CoA [mitochondria]
   Genes: CPT2

383. (reversible) (No2)
   0.0057438 prot_P23786 [extracellular] + pmet_HMR_2735_REV [mitochondria] => (11Z,14Z,17Z)-eicosatrienoyl-CoA [mitochondria] + L-carnitine [mitochondria]
   Genes: CPT2

384. (No2)
   0.0057438 prot_P23786 [extracellular] + pmet_HMR_2735 [mitochondria] => (11Z,14Z,17Z)-eicosatrienoylcarnitine [mitochondria] + CoA [mitochondria]
   Genes: CPT2

385. (reversible) (No2)
   0.0057438 prot_P23786 [extracellular] + pmet_HMR_2732_REV [mitochondria] => (4Z,7Z,10Z,13Z,16Z,19Z)-docosahexaenoyl-CoA [mitochondria] + L-carnitine [mitochondria]
   Genes: CPT2

386. (No2)
   0.0057438 prot_P23786 [extracellular] + pmet_HMR_2732 [mitochondria] => CoA [mitochondria] + docosahexaenoylcarnitine [mitochondria]
   Genes: CPT2

387. (reversible) (No2)
   0.0057438 prot_P23786 [extracellular] + pmet_HMR_2729_REV [mitochondria] => (7Z,10Z,13Z,16Z,19Z)-docosapentaenoyl-CoA [mitochondria] + L-carnitine [mitochondria]
   Genes: CPT2

388. (No2)
   0.0057438 prot_P23786 [extracellular] + pmet_HMR_2729 [mitochondria] => (7Z,10Z,13Z,16Z,19Z)-docosapentaenoylcarnitine [mitochondria] + CoA [mitochondria]
   Genes: CPT2

389. (reversible) (No2)
   0.0057438 prot_P23786 [extracellular] + pmet_HMR_2724_REV [mitochondria] => (5Z,8Z,11Z,14Z,17Z)-eicosapentaenoyl-CoA [mitochondria] + L-carnitine [mitochondria]
   Genes: CPT2

390. (No2)
   0.0057438 prot_P23786 [extracellular] + pmet_HMR_2724 [mitochondria] => (5Z,8Z,11Z,14Z,17Z)-eicosapentaenoylcarnitine [mitochondria] + CoA [mitochondria]
   Genes: CPT2

391. (reversible) (No2)
   0.0057438 prot_P23786 [extracellular] + pmet_HMR_2719_REV [mitochondria] => (8Z,11Z,14Z,17Z)-eicosatetraenoyl-CoA [mitochondria] + L-carnitine [mitochondria]
   Genes: CPT2

392. (No2)
   0.0057438 prot_P23786 [extracellular] + pmet_HMR_2719 [mitochondria] => (8Z,11Z,14Z,17Z)-eicosatetraenoylcarnitine [mitochondria] + CoA [mitochondria]
   Genes: CPT2

393. (reversible) (No2)
   0.0057438 prot_P23786 [extracellular] + pmet_HMR_2716_REV [mitochondria] => (6Z,9Z,12Z,15Z)-octadecatetraenoyl-CoA [mitochondria] + L-carnitine [mitochondria]
   Genes: CPT2

394. (No2)
   0.0057438 prot_P23786 [extracellular] + pmet_HMR_2716 [mitochondria] => (6Z,9Z,12Z,15Z)-octadecatetraenoylcarnitine [mitochondria] + CoA [mitochondria]
   Genes: CPT2

395. (reversible) (No2)
   0.0057438 prot_P23786 [extracellular] + pmet_HMR_2710_REV [mitochondria] => (11Z)-docosenoyl-CoA [mitochondria] + L-carnitine [mitochondria]
   Genes: CPT2

396. (No2)
   0.0057438 prot_P23786 [extracellular] + pmet_HMR_2710 [mitochondria] => CoA [mitochondria] + docosenoylcarnitine(11) [mitochondria]
   Genes: CPT2

397. (reversible) (No2)
   0.0057438 prot_P23786 [extracellular] + pmet_HMR_2707_REV [mitochondria] => (13Z)-docosenoyl-CoA [mitochondria] + L-carnitine [mitochondria]
   Genes: CPT2

398. (No2)
   0.0057438 prot_P23786 [extracellular] + pmet_HMR_2707 [mitochondria] => CoA [mitochondria] + docosenoylcarnitine [mitochondria]
   Genes: CPT2

399. (reversible) (No2)
   0.0057438 prot_P23786 [extracellular] + pmet_HMR_2697_REV [mitochondria] => (5Z,8Z,11Z)-eicosatrienoyl-CoA [mitochondria] + L-carnitine [mitochondria]
   Genes: CPT2

400. (No2)
   0.0057438 prot_P23786 [extracellular] + pmet_HMR_2697 [mitochondria] => (5Z,8Z,11Z)-eicosatrienoylcarnitine [mitochondria] + CoA [mitochondria]
   Genes: CPT2

401. (reversible) (No2)
   0.0057438 prot_P23786 [extracellular] + pmet_HMR_2692_REV [mitochondria] => (8Z,11Z)-eicosadienoyl-CoA [mitochondria] + L-carnitine [mitochondria]
   Genes: CPT2

402. (No2)
   0.0057438 prot_P23786 [extracellular] + pmet_HMR_2692 [mitochondria] => (8Z,11Z)-eicosadienoylcarnitine [mitochondria] + CoA [mitochondria]
   Genes: CPT2

403. (reversible) (No2)
   0.0057438 prot_P23786 [extracellular] + pmet_HMR_2689_REV [mitochondria] => 9-eicosenoyl-CoA [mitochondria] + L-carnitine [mitochondria]
   Genes: CPT2

404. (No2)
   0.0057438 prot_P23786 [extracellular] + pmet_HMR_2689 [mitochondria] => CoA [mitochondria] + eicosenoylcarnitine(11) [mitochondria]
   Genes: CPT2

405. (reversible) (No2)
   0.0057438 prot_P23786 [extracellular] + pmet_HMR_2686_REV [mitochondria] => (11Z)-eicosenoyl-CoA [mitochondria] + L-carnitine [mitochondria]
   Genes: CPT2

406. (No2)
   0.0057438 prot_P23786 [extracellular] + pmet_HMR_2686 [mitochondria] => CoA [mitochondria] + eicosenoylcarnitine(9) [mitochondria]
   Genes: CPT2

407. (reversible) (No2)
   0.0057438 prot_P23786 [extracellular] + pmet_HMR_2683_REV [mitochondria] => (13Z)-eicosenoyl-CoA [mitochondria] + L-carnitine [mitochondria]
   Genes: CPT2

408. (No2)
   0.0057438 prot_P23786 [extracellular] + pmet_HMR_2683 [mitochondria] => CoA [mitochondria] + eicosenoylcarnitine(7) [mitochondria]
   Genes: CPT2

409. (reversible) (No2)
   0.0057438 prot_P23786 [extracellular] + pmet_HMR_2674_REV [mitochondria] => (6Z,9Z)-octadecadienoyl-CoA [mitochondria] + L-carnitine [mitochondria]
   Genes: CPT2

410. (No2)
   0.0057438 prot_P23786 [extracellular] + pmet_HMR_2674 [mitochondria] => (6Z,9Z)-octadecadienoylcarnitine [mitochondria] + CoA [mitochondria]
   Genes: CPT2

411. (reversible) (No2)
   0.0057438 prot_P23786 [extracellular] + pmet_HMR_2671_REV [mitochondria] => (7Z)-octadecenoyl-CoA [mitochondria] + L-carnitine [mitochondria]
   Genes: CPT2

412. (No2)
   0.0057438 prot_P23786 [extracellular] + pmet_HMR_2671 [mitochondria] => CoA [mitochondria] + octadecenoylcarnitine(11) [mitochondria]
   Genes: CPT2

413. (reversible) (No2)
   0.0057438 prot_P23786 [extracellular] + pmet_HMR_2668_REV [mitochondria] => (9E)-octadecenoyl-CoA [mitochondria] + L-carnitine [mitochondria]
   Genes: CPT2

414. (No2)
   0.0057438 prot_P23786 [extracellular] + pmet_HMR_2668 [mitochondria] => (9E)-octadecenoylcarnitine [mitochondria] + CoA [mitochondria]
   Genes: CPT2

415. (reversible) (No2)
   0.0057438 prot_P23786 [extracellular] + pmet_HMR_2659_REV [mitochondria] => (13Z)-octadecenoyl-CoA [mitochondria] + L-carnitine [mitochondria]
   Genes: CPT2

416. (No2)
   0.0057438 prot_P23786 [extracellular] + pmet_HMR_2659 [mitochondria] => CoA [mitochondria] + octadecenoylcarnitine(5) [mitochondria]
   Genes: CPT2

417. (reversible) (No2)
   0.0057438 prot_P23786 [extracellular] + pmet_HMR_2653_REV [mitochondria] => 9-heptadecenoyl-CoA [mitochondria] + L-carnitine [mitochondria]
   Genes: CPT2

418. (No2)
   0.0057438 prot_P23786 [extracellular] + pmet_HMR_2653 [mitochondria] => CoA [mitochondria] + heptadecenoylcarnitine(8) [mitochondria]
   Genes: CPT2

419. (reversible) (No2)
   0.0057438 prot_P23786 [extracellular] + pmet_HMR_2622_REV [mitochondria] => 5-tetradecenoyl-CoA [mitochondria] + L-carnitine [mitochondria]
   Genes: CPT2

420. (No2)
   0.0057438 prot_P23786 [extracellular] + pmet_HMR_2622 [mitochondria] => CoA [mitochondria] + tetradecenoylcarnitine(9) [mitochondria]
   Genes: CPT2

421. (reversible) (No2)
   0.0057438 prot_P23786 [extracellular] + pmet_HMR_2618_REV [mitochondria] => (7Z)-tetradecenoyl-CoA [mitochondria] + L-carnitine [mitochondria]
   Genes: CPT2

422. (No2)
   0.0057438 prot_P23786 [extracellular] + pmet_HMR_2618 [mitochondria] => CoA [mitochondria] + tetradecenoylcarnitine(7) [mitochondria]
   Genes: CPT2

423. (reversible) (No2)
   0.0057438 prot_P23786 [extracellular] + pmet_HMR_2613_REV [mitochondria] => (9E)-tetradecenoyl-CoA [mitochondria] + L-carnitine [mitochondria]
   Genes: CPT2

424. (No2)
   0.0057438 prot_P23786 [extracellular] + pmet_HMR_2613 [mitochondria] => CoA [mitochondria] + tetradecenoylcarnitine(5) [mitochondria]
   Genes: CPT2

425. (arm)
   CoA + linoleic-carnitine => pmet_HMR_2745  (mitochondria)
   Genes: CRAT or CPT2

426. (No1)
   7.215e-06 prot_P43155 [extracellular] + pmet_HMR_2745 [mitochondria] => L-carnitine [mitochondria] + linoleoyl-CoA [mitochondria]
   Genes: CRAT

427. (No2)
   0.0057438 prot_P23786 [extracellular] + pmet_HMR_2745 [mitochondria] => L-carnitine [mitochondria] + linoleoyl-CoA [mitochondria]
   Genes: CPT2

428. (reversible) (No2)
   0.0057438 prot_P23786 [extracellular] + pmet_HMR_2650_REV [mitochondria] => (10Z)-heptadecenoyl-CoA [mitochondria] + L-carnitine [mitochondria]
   Genes: CPT2

429. (No2)
   0.0057438 prot_P23786 [extracellular] + pmet_HMR_2646 [mitochondria] => heptadecanoyl-CoA [mitochondria] + L-carnitine [mitochondria]
   Genes: CPT2

430. (reversible) (No2)
   0.0057438 prot_P23786 [extracellular] + pmet_HMR_2635_REV [mitochondria] => 7-hexadecenoyl-CoA [mitochondria] + L-carnitine [mitochondria]
   Genes: CPT2

431. (No2)
   0.0057438 prot_P23786 [extracellular] + pmet_HMR_2604 [mitochondria] => lauroyl-CoA [mitochondria] + L-carnitine [mitochondria]
   Genes: CPT2